Oxidative Phosphorylation in an organism or community that the file does not name
Subsystem of B_fragilis_HM_714 (behzadk/ParaGEM), a genome-scale metabolic model of an organism or community that the file does not name. It holds 11 reactions and 14 genes.
The model file names no subsystems; reactions are grouped by the subsystem or pathway that their identifiers have in BiGG, VMH, KEGG or MetaCyc, so a group may be only a fragment of its pathway.

1. Calcium transport via ABC system, EC 3.6.3.8
   ATP [cytosol] + H2O [cytosol] + Calcium [extracellular space] → ADP [cytosol] + Calcium [cytosol] + H+ [cytosol] + Phosphate [cytosol]
   Genes: EIY93265_1

2. Cytochrome oxidase bd (ubiquinol-8: 2 protons) (periplasm)
   2 H+ [cytosol] + 0.5 O2 [cytosol] + Ubiquinol-8 [cytosol] → H2O [cytosol] + Ubiquinone-8 [cytosol] + 2 H+ [periplasm]
   Genes: EIY98853_1 and EIY98854_1

3. NADH dehydrogenase (menaquinone-8 & 0 protons)
   H+ + Menaquinone 8 + NADH → Menaquinol 8 + NAD+  (cytosol)
   Genes: EIZ00483_1

4. NADH dehydrogenase (ubiquinone-8 )
   H+ + NADH + Ubiquinone-8 → NAD+ + Ubiquinol-8  (cytosol)
   Genes: EIZ00483_1 or EIZ01329_1

5. NADH dehydrogenase (demethylmenaquinone-8 & 0 protons)
   2-Demethylmenaquinone 8 + H+ + NADH → 2-Demethylmenaquinol 8 + NAD+  (cytosol)
   Genes: EIZ00483_1

6. NADPH Quinone Reductase (Ubiquinone-8)
   H+ + NADPH + Ubiquinone-8 → NADP+ + Ubiquinol-8  (cytosol)
   Genes: EIZ01934_1

7. NADPH Quinone Reductase (Menaquinone-8)
   H+ + Menaquinone 8 + NADPH → Menaquinol 8 + NADP+  (cytosol)
   Genes: EIZ01934_1

8. NADPH Quinone Reductase (2-Demethylmenaquinone-8)
   2-Demethylmenaquinone 8 + H+ + NADPH → 2-Demethylmenaquinol 8 + NADP+  (cytosol)
   Genes: EIZ01934_1

9. Pyruvate oxidase
   H2O + Pyruvate + Ubiquinone-8 → Acetate + CO2 + Ubiquinol-8  (cytosol)
   Genes: EIY97502_1

10. Thioredoxin reductase (NADPH), EC 1.8.1.9
   H+ + NADPH + Oxidized thioredoxin → NADP+ + Reduced thioredoxin  (cytosol)
   Genes: EIY90644_1 or EIY97283_1 or EIY97284_1 or EIZ00995_1 or EIZ01068_1 or (EIY90604_1 and EIZ01068_1) or (EIY97283_1 and EIZ01068_1) or (EIZ01068_1 and EIZ01189_1)

11. Fumarate reductase
   Fumarate + Ubiquinol-8 → Ubiquinone-8 + Succinate  (cytosol)

Genes: EIY93265_1, EIY98853_1, EIY98854_1, EIZ00483_1, EIZ01329_1, EIZ01934_1, EIY97502_1, EIY90644_1, EIY97283_1, EIY97284_1, EIZ00995_1, EIZ01068_1, EIY90604_1, EIZ01189_1